Milne2011 - Genome-scale metabolic network of Clostridium beijerinckii (iCB925) (PhysiCelldFBA/PhysiCelldFBA): Pyruvate metabolism
Organism: an organism or community that the file does not name
6 reactions and 17 genes.
The model file names no subsystems; reactions are grouped by the subsystem or pathway that their identifiers have in BiGG, VMH, KEGG or MetaCyc, so a group may be only a fragment of its pathway.

reaction | equation | compartment | EC | gene rule | PMID
Acetaldehyde dehydrogenase (acetylating) | acald + coa + nad <=> accoa + h + nadh | cytoplasm | 1.2.1.10 | Cbei_0305 or Cbei_1722 or Cbei_2181 | -
D-Lactaldehyde NAD+ oxidoreductase (glutathione-formylating) | gthrd + lald-D + nad <=> h + lgt-S + nadh | cytoplasm | - | Cbei_1464 | -
Lactaldehyde dehydrogenase, mitochondrial | h2o + lald-D + nad => 2 h + lac-D + nadh | cytoplasm | 1.2.1.23, 1.2.1.3 | Cbei_0729 or Cbei_4936 or Cbei_2282 or Cbei_0727 | -
D-lactate dehydrogenase | lac-D + nad <=> h + nadh + pyr | cytoplasm | 1.1.1.28 | Cbei_1506 | -
Pyruvate formate lyase | coa + pyr => accoa + for | cytoplasm | 2.3.1.54 | Cbei_1011 or Cbei_4061 or Cbei_1009 or Cbei_0705 or Cbei_0315 | -
POR4 | coa + fdxox + pyr => accoa + co2 + fdxrd + h | cytoplasm | - | Cbei_1853 or Cbei_4318 or Cbei_1458 | -

Genes: Cbei_0305, Cbei_1722, Cbei_2181, Cbei_1464, Cbei_0729, Cbei_4936, Cbei_2282, Cbei_0727, Cbei_1506, Cbei_1011, Cbei_4061, Cbei_1009, Cbei_0705, Cbei_0315, Cbei_1853, Cbei_4318, Cbei_1458